Organism: Saccharomyces cerevisiae S288C

## Reactions catalysed
CL(12:0/15:1(9Z)/18:1(11Z)/27:1(9Z)) + Water => Dodecanoic acid + MLCL(0:0/15:1(9Z)/18:1(11Z)/27:1(9Z))
CL(12:0/15:1(9Z)/18:1(9Z)/23:1(11Z)) + Water => Dodecanoic acid + MLCL(0:0/15:1(9Z)/18:1(9Z)/23:1(11Z))
CL(12:0/15:1(9Z)/18:1(9Z)/23:1(9Z)) + Water => Dodecanoic acid + MLCL(0:0/15:1(9Z)/18:1(9Z)/23:1(9Z))
CL(12:0/15:1(9Z)/18:1(9Z)/25:0) + Water => Dodecanoic acid + MLCL(0:0/15:1(9Z)/18:1(9Z)/25:0)
CL(12:0/15:1(9Z)/18:1(9Z)/25:1(11Z)) + Water => Dodecanoic acid + MLCL(0:0/15:1(9Z)/18:1(9Z)/25:1(11Z))
CL(12:0/15:1(9Z)/18:1(9Z)/25:1(9Z)) + Water => Dodecanoic acid + MLCL(0:0/15:1(9Z)/18:1(9Z)/25:1(9Z))
CL(12:0/15:1(9Z)/18:1(9Z)/27:0) + Water => Dodecanoic acid + MLCL(0:0/15:1(9Z)/18:1(9Z)/27:0)
CL(12:0/15:1(9Z)/18:1(9Z)/27:1(11Z)) + Water => Dodecanoic acid + MLCL(0:0/15:1(9Z)/18:1(9Z)/27:1(11Z))
CL(12:0/15:1(9Z)/18:1(9Z)/27:1(9Z)) + Water => Dodecanoic acid + MLCL(0:0/15:1(9Z)/18:1(9Z)/27:1(9Z))
CL(12:0/15:1(9Z)/20:0/23:1(11Z)) + Water => Dodecanoic acid + MLCL(0:0/15:1(9Z)/20:0/23:1(11Z))
CL(12:0/15:1(9Z)/20:0/23:1(9Z)) + Water => Dodecanoic acid + MLCL(0:0/15:1(9Z)/20:0/23:1(9Z))
CL(12:0/15:1(9Z)/20:0/25:0) + Water => Dodecanoic acid + MLCL(0:0/15:1(9Z)/20:0/25:0)
CL(12:0/15:1(9Z)/20:0/25:1(11Z)) + Water => Dodecanoic acid + MLCL(0:0/15:1(9Z)/20:0/25:1(11Z))
CL(12:0/15:1(9Z)/20:0/25:1(9Z)) + Water => Dodecanoic acid + MLCL(0:0/15:1(9Z)/20:0/25:1(9Z))
CL(12:0/15:1(9Z)/20:1(11Z)/23:1(11Z)) + Water => Dodecanoic acid + MLCL(0:0/15:1(9Z)/20:1(11Z)/23:1(11Z))
CL(12:0/15:1(9Z)/20:1(11Z)/23:1(9Z)) + Water => Dodecanoic acid + MLCL(0:0/15:1(9Z)/20:1(11Z)/23:1(9Z))
CL(12:0/15:1(9Z)/20:1(11Z)/25:0) + Water => Dodecanoic acid + MLCL(0:0/15:1(9Z)/20:1(11Z)/25:0)
CL(12:0/15:1(9Z)/20:1(11Z)/25:1(11Z)) + Water => Dodecanoic acid + MLCL(0:0/15:1(9Z)/20:1(11Z)/25:1(11Z))
CL(12:0/15:1(9Z)/20:1(11Z)/25:1(9Z)) + Water => Dodecanoic acid + MLCL(0:0/15:1(9Z)/20:1(11Z)/25:1(9Z))
CL(12:0/15:1(9Z)/20:1(13Z)/23:1(11Z)) + Water => Dodecanoic acid + MLCL(0:0/15:1(9Z)/20:1(13Z)/23:1(11Z))
CL(12:0/15:1(9Z)/20:1(13Z)/23:1(9Z)) + Water => Dodecanoic acid + MLCL(0:0/15:1(9Z)/20:1(13Z)/23:1(9Z))
CL(12:0/15:1(9Z)/20:1(13Z)/25:0) + Water => Dodecanoic acid + MLCL(0:0/15:1(9Z)/20:1(13Z)/25:0)
CL(12:0/15:1(9Z)/20:1(13Z)/25:1(11Z)) + Water => Dodecanoic acid + MLCL(0:0/15:1(9Z)/20:1(13Z)/25:1(11Z))
CL(12:0/15:1(9Z)/20:1(13Z)/25:1(9Z)) + Water => Dodecanoic acid + MLCL(0:0/15:1(9Z)/20:1(13Z)/25:1(9Z))
CL(12:0/15:1(9Z)/22:0/23:1(11Z)) + Water => Dodecanoic acid + MLCL(0:0/15:1(9Z)/22:0/23:1(11Z))
CL(12:0/15:1(9Z)/22:0/23:1(9Z)) + Water => Dodecanoic acid + MLCL(0:0/15:1(9Z)/22:0/23:1(9Z))
CL(12:0/15:1(9Z)/22:1(11Z)/23:1(11Z)) + Water => Dodecanoic acid + MLCL(0:0/15:1(9Z)/22:1(11Z)/23:1(11Z))
CL(12:0/15:1(9Z)/22:1(11Z)/23:1(9Z)) + Water => Dodecanoic acid + MLCL(0:0/15:1(9Z)/22:1(11Z)/23:1(9Z))
CL(12:0/15:1(9Z)/22:1(9Z)/23:1(11Z)) + Water => Dodecanoic acid + MLCL(0:0/15:1(9Z)/22:1(9Z)/23:1(11Z))
CL(12:0/15:1(9Z)/22:1(9Z)/23:1(9Z)) + Water => Dodecanoic acid + MLCL(0:0/15:1(9Z)/22:1(9Z)/23:1(9Z))
CL(12:0/16:0/16:0/16:0) + Water => Dodecanoic acid + MLCL(0:0/16:0/16:0/16:0)
CL(12:0/16:0/16:0/16:1(11Z)) + Water => Dodecanoic acid + MLCL(0:0/16:0/16:0/16:1(11Z))
CL(12:0/16:0/16:0/16:1(9Z)) + Water => Dodecanoic acid + MLCL(0:0/16:0/16:0/16:1(9Z))
CL(12:0/16:0/16:0/18:0) + Water => Dodecanoic acid + MLCL(0:0/16:0/16:0/18:0)
CL(12:0/16:0/16:0/18:1(11Z)) + Water => Dodecanoic acid + MLCL(0:0/16:0/16:0/18:1(11Z))
CL(12:0/16:0/16:0/18:1(9Z)) + Water => Dodecanoic acid + MLCL(0:0/16:0/16:0/18:1(9Z))
CL(12:0/16:0/16:0/20:0) + Water => Dodecanoic acid + MLCL(0:0/16:0/16:0/20:0)
CL(12:0/16:0/16:0/20:1(11Z)) + Water => Dodecanoic acid + MLCL(0:0/16:0/16:0/20:1(11Z))
CL(12:0/16:0/16:0/20:1(13Z)) + Water => Dodecanoic acid + MLCL(0:0/16:0/16:0/20:1(13Z))
CL(12:0/16:0/16:0/22:0) + Water => Dodecanoic acid + MLCL(0:0/16:0/16:0/22:0)
CL(12:0/16:0/16:0/22:1(11Z)) + Water => Dodecanoic acid + MLCL(0:0/16:0/16:0/22:1(11Z))
CL(12:0/16:0/16:0/22:1(9Z)) + Water => Dodecanoic acid + MLCL(0:0/16:0/16:0/22:1(9Z))
CL(12:0/16:0/16:0/24:0) + Water => Dodecanoic acid + MLCL(0:0/16:0/16:0/24:0)
CL(12:0/16:0/16:0/24:1(11Z)) + Water => Dodecanoic acid + MLCL(0:0/16:0/16:0/24:1(11Z))
CL(12:0/16:0/16:0/24:1(9Z)) + Water => Dodecanoic acid + MLCL(0:0/16:0/16:0/24:1(9Z))
CL(12:0/16:0/16:0/26:0) + Water => Dodecanoic acid + MLCL(0:0/16:0/16:0/26:0)
CL(12:0/16:0/16:0/26:1(11Z)) + Water => Dodecanoic acid + MLCL(0:0/16:0/16:0/26:1(11Z))
CL(12:0/16:0/16:0/26:1(9Z)) + Water => Dodecanoic acid + MLCL(0:0/16:0/16:0/26:1(9Z))
CL(12:0/16:0/16:0/28:0) + Water => Dodecanoic acid + MLCL(0:0/16:0/16:0/28:0)
CL(12:0/16:0/16:0/28:1(11Z)) + Water => Dodecanoic acid + MLCL(0:0/16:0/16:0/28:1(11Z))
CL(12:0/16:0/16:0/28:1(9Z)) + Water => Dodecanoic acid + MLCL(0:0/16:0/16:0/28:1(9Z))
CL(12:0/16:0/16:1(11Z)/16:1(11Z)) + Water => Dodecanoic acid + MLCL(0:0/16:0/16:1(11Z)/16:1(11Z))
CL(12:0/16:0/16:1(11Z)/16:1(9Z)) + Water => Dodecanoic acid + MLCL(0:0/16:0/16:1(11Z)/16:1(9Z))
CL(12:0/16:0/16:1(11Z)/18:0) + Water => Dodecanoic acid + MLCL(0:0/16:0/16:1(11Z)/18:0)
CL(12:0/16:0/16:1(11Z)/18:1(11Z)) + Water => Dodecanoic acid + MLCL(0:0/16:0/16:1(11Z)/18:1(11Z))
CL(12:0/16:0/16:1(11Z)/18:1(9Z)) + Water => Dodecanoic acid + MLCL(0:0/16:0/16:1(11Z)/18:1(9Z))
CL(12:0/16:0/16:1(11Z)/20:0) + Water => Dodecanoic acid + MLCL(0:0/16:0/16:1(11Z)/20:0)
CL(12:0/16:0/16:1(11Z)/20:1(11Z)) + Water => Dodecanoic acid + MLCL(0:0/16:0/16:1(11Z)/20:1(11Z))
CL(12:0/16:0/16:1(11Z)/20:1(13Z)) + Water => Dodecanoic acid + MLCL(0:0/16:0/16:1(11Z)/20:1(13Z))
CL(12:0/16:0/16:1(11Z)/22:0) + Water => Dodecanoic acid + MLCL(0:0/16:0/16:1(11Z)/22:0)
CL(12:0/16:0/16:1(11Z)/22:1(11Z)) + Water => Dodecanoic acid + MLCL(0:0/16:0/16:1(11Z)/22:1(11Z))
CL(12:0/16:0/16:1(11Z)/22:1(9Z)) + Water => Dodecanoic acid + MLCL(0:0/16:0/16:1(11Z)/22:1(9Z))
CL(12:0/16:0/16:1(11Z)/24:0) + Water => Dodecanoic acid + MLCL(0:0/16:0/16:1(11Z)/24:0)
CL(12:0/16:0/16:1(11Z)/24:1(11Z)) + Water => Dodecanoic acid + MLCL(0:0/16:0/16:1(11Z)/24:1(11Z))
CL(12:0/16:0/16:1(11Z)/24:1(9Z)) + Water => Dodecanoic acid + MLCL(0:0/16:0/16:1(11Z)/24:1(9Z))
CL(12:0/16:0/16:1(11Z)/26:0) + Water => Dodecanoic acid + MLCL(0:0/16:0/16:1(11Z)/26:0)
CL(12:0/16:0/16:1(11Z)/26:1(11Z)) + Water => Dodecanoic acid + MLCL(0:0/16:0/16:1(11Z)/26:1(11Z))
CL(12:0/16:0/16:1(11Z)/26:1(9Z)) + Water => Dodecanoic acid + MLCL(0:0/16:0/16:1(11Z)/26:1(9Z))
CL(12:0/16:0/16:1(11Z)/28:0) + Water => Dodecanoic acid + MLCL(0:0/16:0/16:1(11Z)/28:0)
CL(12:0/16:0/16:1(11Z)/28:1(11Z)) + Water => Dodecanoic acid + MLCL(0:0/16:0/16:1(11Z)/28:1(11Z))
CL(12:0/16:0/16:1(11Z)/28:1(9Z)) + Water => Dodecanoic acid + MLCL(0:0/16:0/16:1(11Z)/28:1(9Z))
CL(12:0/16:0/16:1(9Z)/16:1(11Z)) + Water => Dodecanoic acid + MLCL(0:0/16:0/16:1(9Z)/16:1(11Z))
CL(12:0/16:0/16:1(9Z)/16:1(9Z)) + Water => Dodecanoic acid + MLCL(0:0/16:0/16:1(9Z)/16:1(9Z))
CL(12:0/16:0/16:1(9Z)/18:0) + Water => Dodecanoic acid + MLCL(0:0/16:0/16:1(9Z)/18:0)
CL(12:0/16:0/16:1(9Z)/18:1(11Z)) + Water => Dodecanoic acid + MLCL(0:0/16:0/16:1(9Z)/18:1(11Z))
CL(12:0/16:0/16:1(9Z)/18:1(9Z)) + Water => Dodecanoic acid + MLCL(0:0/16:0/16:1(9Z)/18:1(9Z))
CL(12:0/16:0/16:1(9Z)/20:0) + Water => Dodecanoic acid + MLCL(0:0/16:0/16:1(9Z)/20:0)
CL(12:0/16:0/16:1(9Z)/20:1(11Z)) + Water => Dodecanoic acid + MLCL(0:0/16:0/16:1(9Z)/20:1(11Z))
CL(12:0/16:0/16:1(9Z)/20:1(13Z)) + Water => Dodecanoic acid + MLCL(0:0/16:0/16:1(9Z)/20:1(13Z))
CL(12:0/16:0/16:1(9Z)/22:0) + Water => Dodecanoic acid + MLCL(0:0/16:0/16:1(9Z)/22:0)
CL(12:0/16:0/16:1(9Z)/22:1(11Z)) + Water => Dodecanoic acid + MLCL(0:0/16:0/16:1(9Z)/22:1(11Z))
CL(12:0/16:0/16:1(9Z)/22:1(9Z)) + Water => Dodecanoic acid + MLCL(0:0/16:0/16:1(9Z)/22:1(9Z))
CL(12:0/16:0/16:1(9Z)/24:0) + Water => Dodecanoic acid + MLCL(0:0/16:0/16:1(9Z)/24:0)
CL(12:0/16:0/16:1(9Z)/24:1(11Z)) + Water => Dodecanoic acid + MLCL(0:0/16:0/16:1(9Z)/24:1(11Z))
CL(12:0/16:0/16:1(9Z)/24:1(9Z)) + Water => Dodecanoic acid + MLCL(0:0/16:0/16:1(9Z)/24:1(9Z))
CL(12:0/16:0/16:1(9Z)/26:0) + Water => Dodecanoic acid + MLCL(0:0/16:0/16:1(9Z)/26:0)
CL(12:0/16:0/16:1(9Z)/26:1(11Z)) + Water => Dodecanoic acid + MLCL(0:0/16:0/16:1(9Z)/26:1(11Z))
CL(12:0/16:0/16:1(9Z)/26:1(9Z)) + Water => Dodecanoic acid + MLCL(0:0/16:0/16:1(9Z)/26:1(9Z))
CL(12:0/16:0/16:1(9Z)/28:0) + Water => Dodecanoic acid + MLCL(0:0/16:0/16:1(9Z)/28:0)
CL(12:0/16:0/16:1(9Z)/28:1(11Z)) + Water => Dodecanoic acid + MLCL(0:0/16:0/16:1(9Z)/28:1(11Z))
CL(12:0/16:0/16:1(9Z)/28:1(9Z)) + Water => Dodecanoic acid + MLCL(0:0/16:0/16:1(9Z)/28:1(9Z))
CL(12:0/16:0/18:0/18:0) + Water => Dodecanoic acid + MLCL(0:0/16:0/18:0/18:0)
CL(12:0/16:0/18:0/18:1(11Z)) + Water => Dodecanoic acid + MLCL(0:0/16:0/18:0/18:1(11Z))
CL(12:0/16:0/18:0/18:1(9Z)) + Water => Dodecanoic acid + MLCL(0:0/16:0/18:0/18:1(9Z))
CL(12:0/16:0/18:0/20:0) + Water => Dodecanoic acid + MLCL(0:0/16:0/18:0/20:0)
CL(12:0/16:0/18:0/20:1(11Z)) + Water => Dodecanoic acid + MLCL(0:0/16:0/18:0/20:1(11Z))
CL(12:0/16:0/18:0/20:1(13Z)) + Water => Dodecanoic acid + MLCL(0:0/16:0/18:0/20:1(13Z))
CL(12:0/16:0/18:0/22:0) + Water => Dodecanoic acid + MLCL(0:0/16:0/18:0/22:0)
CL(12:0/16:0/18:0/22:1(11Z)) + Water => Dodecanoic acid + MLCL(0:0/16:0/18:0/22:1(11Z))
CL(12:0/16:0/18:0/22:1(9Z)) + Water => Dodecanoic acid + MLCL(0:0/16:0/18:0/22:1(9Z))
CL(12:0/16:0/18:0/24:0) + Water => Dodecanoic acid + MLCL(0:0/16:0/18:0/24:0)
CL(12:0/16:0/18:0/24:1(11Z)) + Water => Dodecanoic acid + MLCL(0:0/16:0/18:0/24:1(11Z))
CL(12:0/16:0/18:0/24:1(9Z)) + Water => Dodecanoic acid + MLCL(0:0/16:0/18:0/24:1(9Z))
CL(12:0/16:0/18:0/26:0) + Water => Dodecanoic acid + MLCL(0:0/16:0/18:0/26:0)
CL(12:0/16:0/18:0/26:1(11Z)) + Water => Dodecanoic acid + MLCL(0:0/16:0/18:0/26:1(11Z))
CL(12:0/16:0/18:0/26:1(9Z)) + Water => Dodecanoic acid + MLCL(0:0/16:0/18:0/26:1(9Z))
CL(12:0/16:0/18:1(11Z)/18:1(11Z)) + Water => Dodecanoic acid + MLCL(0:0/16:0/18:1(11Z)/18:1(11Z))
CL(12:0/16:0/18:1(11Z)/18:1(9Z)) + Water => Dodecanoic acid + MLCL(0:0/16:0/18:1(11Z)/18:1(9Z))
CL(12:0/16:0/18:1(11Z)/20:0) + Water => Dodecanoic acid + MLCL(0:0/16:0/18:1(11Z)/20:0)
CL(12:0/16:0/18:1(11Z)/20:1(11Z)) + Water => Dodecanoic acid + MLCL(0:0/16:0/18:1(11Z)/20:1(11Z))
CL(12:0/16:0/18:1(11Z)/20:1(13Z)) + Water => Dodecanoic acid + MLCL(0:0/16:0/18:1(11Z)/20:1(13Z))
CL(12:0/16:0/18:1(11Z)/22:0) + Water => Dodecanoic acid + MLCL(0:0/16:0/18:1(11Z)/22:0)
CL(12:0/16:0/18:1(11Z)/22:1(11Z)) + Water => Dodecanoic acid + MLCL(0:0/16:0/18:1(11Z)/22:1(11Z))
CL(12:0/16:0/18:1(11Z)/22:1(9Z)) + Water => Dodecanoic acid + MLCL(0:0/16:0/18:1(11Z)/22:1(9Z))
CL(12:0/16:0/18:1(11Z)/24:0) + Water => Dodecanoic acid + MLCL(0:0/16:0/18:1(11Z)/24:0)
CL(12:0/16:0/18:1(11Z)/24:1(11Z)) + Water => Dodecanoic acid + MLCL(0:0/16:0/18:1(11Z)/24:1(11Z))
CL(12:0/16:0/18:1(11Z)/24:1(9Z)) + Water => Dodecanoic acid + MLCL(0:0/16:0/18:1(11Z)/24:1(9Z))
CL(12:0/16:0/18:1(11Z)/26:0) + Water => Dodecanoic acid + MLCL(0:0/16:0/18:1(11Z)/26:0)
CL(12:0/16:0/18:1(11Z)/26:1(11Z)) + Water => Dodecanoic acid + MLCL(0:0/16:0/18:1(11Z)/26:1(11Z))
CL(12:0/16:0/18:1(11Z)/26:1(9Z)) + Water => Dodecanoic acid + MLCL(0:0/16:0/18:1(11Z)/26:1(9Z))
CL(12:0/16:0/18:1(9Z)/18:1(11Z)) + Water => Dodecanoic acid + MLCL(0:0/16:0/18:1(9Z)/18:1(11Z))
CL(12:0/16:0/18:1(9Z)/18:1(9Z)) + Water => Dodecanoic acid + MLCL(0:0/16:0/18:1(9Z)/18:1(9Z))
CL(12:0/16:0/18:1(9Z)/20:0) + Water => Dodecanoic acid + MLCL(0:0/16:0/18:1(9Z)/20:0)
CL(12:0/16:0/18:1(9Z)/20:1(11Z)) + Water => Dodecanoic acid + MLCL(0:0/16:0/18:1(9Z)/20:1(11Z))
CL(12:0/16:0/18:1(9Z)/20:1(13Z)) + Water => Dodecanoic acid + MLCL(0:0/16:0/18:1(9Z)/20:1(13Z))
CL(12:0/16:0/18:1(9Z)/22:0) + Water => Dodecanoic acid + MLCL(0:0/16:0/18:1(9Z)/22:0)
CL(12:0/16:0/18:1(9Z)/22:1(11Z)) + Water => Dodecanoic acid + MLCL(0:0/16:0/18:1(9Z)/22:1(11Z))
CL(12:0/16:0/18:1(9Z)/22:1(9Z)) + Water => Dodecanoic acid + MLCL(0:0/16:0/18:1(9Z)/22:1(9Z))
CL(12:0/16:0/18:1(9Z)/24:0) + Water => Dodecanoic acid + MLCL(0:0/16:0/18:1(9Z)/24:0)
CL(12:0/16:0/18:1(9Z)/24:1(11Z)) + Water => Dodecanoic acid + MLCL(0:0/16:0/18:1(9Z)/24:1(11Z))
CL(12:0/16:0/18:1(9Z)/24:1(9Z)) + Water => Dodecanoic acid + MLCL(0:0/16:0/18:1(9Z)/24:1(9Z))
CL(12:0/16:0/18:1(9Z)/26:0) + Water => Dodecanoic acid + MLCL(0:0/16:0/18:1(9Z)/26:0)
CL(12:0/16:0/18:1(9Z)/26:1(11Z)) + Water => Dodecanoic acid + MLCL(0:0/16:0/18:1(9Z)/26:1(11Z))
CL(12:0/16:0/18:1(9Z)/26:1(9Z)) + Water => Dodecanoic acid + MLCL(0:0/16:0/18:1(9Z)/26:1(9Z))
CL(12:0/16:0/20:0/20:0) + Water => Dodecanoic acid + MLCL(0:0/16:0/20:0/20:0)
CL(12:0/16:0/20:0/20:1(11Z)) + Water => Dodecanoic acid + MLCL(0:0/16:0/20:0/20:1(11Z))
CL(12:0/16:0/20:0/20:1(13Z)) + Water => Dodecanoic acid + MLCL(0:0/16:0/20:0/20:1(13Z))
CL(12:0/16:0/20:0/22:0) + Water => Dodecanoic acid + MLCL(0:0/16:0/20:0/22:0)
CL(12:0/16:0/20:0/22:1(11Z)) + Water => Dodecanoic acid + MLCL(0:0/16:0/20:0/22:1(11Z))
CL(12:0/16:0/20:0/22:1(9Z)) + Water => Dodecanoic acid + MLCL(0:0/16:0/20:0/22:1(9Z))
CL(12:0/16:0/20:0/24:0) + Water => Dodecanoic acid + MLCL(0:0/16:0/20:0/24:0)
CL(12:0/16:0/20:0/24:1(11Z)) + Water => Dodecanoic acid + MLCL(0:0/16:0/20:0/24:1(11Z))
CL(12:0/16:0/20:0/24:1(9Z)) + Water => Dodecanoic acid + MLCL(0:0/16:0/20:0/24:1(9Z))
CL(12:0/16:0/20:1(11Z)/20:1(11Z)) + Water => Dodecanoic acid + MLCL(0:0/16:0/20:1(11Z)/20:1(11Z))
CL(12:0/16:0/20:1(11Z)/20:1(13Z)) + Water => Dodecanoic acid + MLCL(0:0/16:0/20:1(11Z)/20:1(13Z))
CL(12:0/16:0/20:1(11Z)/22:0) + Water => Dodecanoic acid + MLCL(0:0/16:0/20:1(11Z)/22:0)
CL(12:0/16:0/20:1(11Z)/22:1(11Z)) + Water => Dodecanoic acid + MLCL(0:0/16:0/20:1(11Z)/22:1(11Z))
CL(12:0/16:0/20:1(11Z)/22:1(9Z)) + Water => Dodecanoic acid + MLCL(0:0/16:0/20:1(11Z)/22:1(9Z))
CL(12:0/16:0/20:1(11Z)/24:0) + Water => Dodecanoic acid + MLCL(0:0/16:0/20:1(11Z)/24:0)
CL(12:0/16:0/20:1(11Z)/24:1(11Z)) + Water => Dodecanoic acid + MLCL(0:0/16:0/20:1(11Z)/24:1(11Z))
CL(12:0/16:0/20:1(11Z)/24:1(9Z)) + Water => Dodecanoic acid + MLCL(0:0/16:0/20:1(11Z)/24:1(9Z))
CL(12:0/16:0/20:1(13Z)/20:1(11Z)) + Water => Dodecanoic acid + MLCL(0:0/16:0/20:1(13Z)/20:1(11Z))
CL(12:0/16:0/20:1(13Z)/20:1(13Z)) + Water => Dodecanoic acid + MLCL(0:0/16:0/20:1(13Z)/20:1(13Z))
CL(12:0/16:0/20:1(13Z)/22:0) + Water => Dodecanoic acid + MLCL(0:0/16:0/20:1(13Z)/22:0)
CL(12:0/16:0/20:1(13Z)/22:1(11Z)) + Water => Dodecanoic acid + MLCL(0:0/16:0/20:1(13Z)/22:1(11Z))
CL(12:0/16:0/20:1(13Z)/22:1(9Z)) + Water => Dodecanoic acid + MLCL(0:0/16:0/20:1(13Z)/22:1(9Z))
CL(12:0/16:0/20:1(13Z)/24:0) + Water => Dodecanoic acid + MLCL(0:0/16:0/20:1(13Z)/24:0)
CL(12:0/16:0/20:1(13Z)/24:1(11Z)) + Water => Dodecanoic acid + MLCL(0:0/16:0/20:1(13Z)/24:1(11Z))
CL(12:0/16:0/20:1(13Z)/24:1(9Z)) + Water => Dodecanoic acid + MLCL(0:0/16:0/20:1(13Z)/24:1(9Z))
CL(12:0/16:0/22:0/22:0) + Water => Dodecanoic acid + MLCL(0:0/16:0/22:0/22:0)
CL(12:0/16:0/22:0/22:1(11Z)) + Water => Dodecanoic acid + MLCL(0:0/16:0/22:0/22:1(11Z))
CL(12:0/16:0/22:0/22:1(9Z)) + Water => Dodecanoic acid + MLCL(0:0/16:0/22:0/22:1(9Z))
CL(12:0/16:0/22:1(11Z)/22:1(11Z)) + Water => Dodecanoic acid + MLCL(0:0/16:0/22:1(11Z)/22:1(11Z))
CL(12:0/16:0/22:1(11Z)/22:1(9Z)) + Water => Dodecanoic acid + MLCL(0:0/16:0/22:1(11Z)/22:1(9Z))
CL(12:0/16:0/22:1(9Z)/22:1(11Z)) + Water => Dodecanoic acid + MLCL(0:0/16:0/22:1(9Z)/22:1(11Z))
CL(12:0/16:0/22:1(9Z)/22:1(9Z)) + Water => Dodecanoic acid + MLCL(0:0/16:0/22:1(9Z)/22:1(9Z))
CL(12:0/16:1(11Z)/16:1(11Z)/16:1(11Z)) + Water => Dodecanoic acid + MLCL(0:0/16:1(11Z)/16:1(11Z)/16:1(11Z))
CL(12:0/16:1(11Z)/16:1(11Z)/16:1(9Z)) + Water => Dodecanoic acid + MLCL(0:0/16:1(11Z)/16:1(11Z)/16:1(9Z))
CL(12:0/16:1(11Z)/16:1(11Z)/18:0) + Water => Dodecanoic acid + MLCL(0:0/16:1(11Z)/16:1(11Z)/18:0)
CL(12:0/16:1(11Z)/16:1(11Z)/18:1(11Z)) + Water => Dodecanoic acid + MLCL(0:0/16:1(11Z)/16:1(11Z)/18:1(11Z))
CL(12:0/16:1(11Z)/16:1(11Z)/18:1(9Z)) + Water => Dodecanoic acid + MLCL(0:0/16:1(11Z)/16:1(11Z)/18:1(9Z))
CL(12:0/16:1(11Z)/16:1(11Z)/20:0) + Water => Dodecanoic acid + MLCL(0:0/16:1(11Z)/16:1(11Z)/20:0)
CL(12:0/16:1(11Z)/16:1(11Z)/20:1(11Z)) + Water => Dodecanoic acid + MLCL(0:0/16:1(11Z)/16:1(11Z)/20:1(11Z))
CL(12:0/16:1(11Z)/16:1(11Z)/20:1(13Z)) + Water => Dodecanoic acid + MLCL(0:0/16:1(11Z)/16:1(11Z)/20:1(13Z))
CL(12:0/16:1(11Z)/16:1(11Z)/22:0) + Water => Dodecanoic acid + MLCL(0:0/16:1(11Z)/16:1(11Z)/22:0)
CL(12:0/16:1(11Z)/16:1(11Z)/22:1(11Z)) + Water => Dodecanoic acid + MLCL(0:0/16:1(11Z)/16:1(11Z)/22:1(11Z))
CL(12:0/16:1(11Z)/16:1(11Z)/22:1(9Z)) + Water => Dodecanoic acid + MLCL(0:0/16:1(11Z)/16:1(11Z)/22:1(9Z))
CL(12:0/16:1(11Z)/16:1(11Z)/24:0) + Water => Dodecanoic acid + MLCL(0:0/16:1(11Z)/16:1(11Z)/24:0)
CL(12:0/16:1(11Z)/16:1(11Z)/24:1(11Z)) + Water => Dodecanoic acid + MLCL(0:0/16:1(11Z)/16:1(11Z)/24:1(11Z))
CL(12:0/16:1(11Z)/16:1(11Z)/24:1(9Z)) + Water => Dodecanoic acid + MLCL(0:0/16:1(11Z)/16:1(11Z)/24:1(9Z))
CL(12:0/16:1(11Z)/16:1(11Z)/26:0) + Water => Dodecanoic acid + MLCL(0:0/16:1(11Z)/16:1(11Z)/26:0)
CL(12:0/16:1(11Z)/16:1(11Z)/26:1(11Z)) + Water => Dodecanoic acid + MLCL(0:0/16:1(11Z)/16:1(11Z)/26:1(11Z))
CL(12:0/16:1(11Z)/16:1(11Z)/26:1(9Z)) + Water => Dodecanoic acid + MLCL(0:0/16:1(11Z)/16:1(11Z)/26:1(9Z))
CL(12:0/16:1(11Z)/16:1(11Z)/28:0) + Water => Dodecanoic acid + MLCL(0:0/16:1(11Z)/16:1(11Z)/28:0)
CL(12:0/16:1(11Z)/16:1(11Z)/28:1(11Z)) + Water => Dodecanoic acid + MLCL(0:0/16:1(11Z)/16:1(11Z)/28:1(11Z))
CL(12:0/16:1(11Z)/16:1(11Z)/28:1(9Z)) + Water => Dodecanoic acid + MLCL(0:0/16:1(11Z)/16:1(11Z)/28:1(9Z))
CL(12:0/16:1(11Z)/16:1(9Z)/16:1(11Z)) + Water => Dodecanoic acid + MLCL(0:0/16:1(11Z)/16:1(9Z)/16:1(11Z))
CL(12:0/16:1(11Z)/16:1(9Z)/16:1(9Z)) + Water => Dodecanoic acid + MLCL(0:0/16:1(11Z)/16:1(9Z)/16:1(9Z))
CL(12:0/16:1(11Z)/16:1(9Z)/18:0) + Water => Dodecanoic acid + MLCL(0:0/16:1(11Z)/16:1(9Z)/18:0)
CL(12:0/16:1(11Z)/16:1(9Z)/18:1(11Z)) + Water => Dodecanoic acid + MLCL(0:0/16:1(11Z)/16:1(9Z)/18:1(11Z))
CL(12:0/16:1(11Z)/16:1(9Z)/18:1(9Z)) + Water => Dodecanoic acid + MLCL(0:0/16:1(11Z)/16:1(9Z)/18:1(9Z))
CL(12:0/16:1(11Z)/16:1(9Z)/20:0) + Water => Dodecanoic acid + MLCL(0:0/16:1(11Z)/16:1(9Z)/20:0)
CL(12:0/16:1(11Z)/16:1(9Z)/20:1(11Z)) + Water => Dodecanoic acid + MLCL(0:0/16:1(11Z)/16:1(9Z)/20:1(11Z))
CL(12:0/16:1(11Z)/16:1(9Z)/20:1(13Z)) + Water => Dodecanoic acid + MLCL(0:0/16:1(11Z)/16:1(9Z)/20:1(13Z))
CL(12:0/16:1(11Z)/16:1(9Z)/22:0) + Water => Dodecanoic acid + MLCL(0:0/16:1(11Z)/16:1(9Z)/22:0)
CL(12:0/16:1(11Z)/16:1(9Z)/22:1(11Z)) + Water => Dodecanoic acid + MLCL(0:0/16:1(11Z)/16:1(9Z)/22:1(11Z))
CL(12:0/16:1(11Z)/16:1(9Z)/22:1(9Z)) + Water => Dodecanoic acid + MLCL(0:0/16:1(11Z)/16:1(9Z)/22:1(9Z))
CL(12:0/16:1(11Z)/16:1(9Z)/24:0) + Water => Dodecanoic acid + MLCL(0:0/16:1(11Z)/16:1(9Z)/24:0)
CL(12:0/16:1(11Z)/16:1(9Z)/24:1(11Z)) + Water => Dodecanoic acid + MLCL(0:0/16:1(11Z)/16:1(9Z)/24:1(11Z))
CL(12:0/16:1(11Z)/16:1(9Z)/24:1(9Z)) + Water => Dodecanoic acid + MLCL(0:0/16:1(11Z)/16:1(9Z)/24:1(9Z))
CL(12:0/16:1(11Z)/16:1(9Z)/26:0) + Water => Dodecanoic acid + MLCL(0:0/16:1(11Z)/16:1(9Z)/26:0)
CL(12:0/16:1(11Z)/16:1(9Z)/26:1(11Z)) + Water => Dodecanoic acid + MLCL(0:0/16:1(11Z)/16:1(9Z)/26:1(11Z))
CL(12:0/16:1(11Z)/16:1(9Z)/26:1(9Z)) + Water => Dodecanoic acid + MLCL(0:0/16:1(11Z)/16:1(9Z)/26:1(9Z))
CL(12:0/16:1(11Z)/16:1(9Z)/28:0) + Water => Dodecanoic acid + MLCL(0:0/16:1(11Z)/16:1(9Z)/28:0)
CL(12:0/16:1(11Z)/16:1(9Z)/28:1(11Z)) + Water => Dodecanoic acid + MLCL(0:0/16:1(11Z)/16:1(9Z)/28:1(11Z))
CL(12:0/16:1(11Z)/16:1(9Z)/28:1(9Z)) + Water => Dodecanoic acid + MLCL(0:0/16:1(11Z)/16:1(9Z)/28:1(9Z))
CL(12:0/16:1(11Z)/18:0/18:0) + Water => Dodecanoic acid + MLCL(0:0/16:1(11Z)/18:0/18:0)
CL(12:0/16:1(11Z)/18:0/18:1(11Z)) + Water => Dodecanoic acid + MLCL(0:0/16:1(11Z)/18:0/18:1(11Z))
CL(12:0/16:1(11Z)/18:0/18:1(9Z)) + Water => Dodecanoic acid + MLCL(0:0/16:1(11Z)/18:0/18:1(9Z))
CL(12:0/16:1(11Z)/18:0/20:0) + Water => Dodecanoic acid + MLCL(0:0/16:1(11Z)/18:0/20:0)
CL(12:0/16:1(11Z)/18:0/20:1(11Z)) + Water => Dodecanoic acid + MLCL(0:0/16:1(11Z)/18:0/20:1(11Z))
CL(12:0/16:1(11Z)/18:0/20:1(13Z)) + Water => Dodecanoic acid + MLCL(0:0/16:1(11Z)/18:0/20:1(13Z))
CL(12:0/16:1(11Z)/18:0/22:0) + Water => Dodecanoic acid + MLCL(0:0/16:1(11Z)/18:0/22:0)
CL(12:0/16:1(11Z)/18:0/22:1(11Z)) + Water => Dodecanoic acid + MLCL(0:0/16:1(11Z)/18:0/22:1(11Z))
CL(12:0/16:1(11Z)/18:0/22:1(9Z)) + Water => Dodecanoic acid + MLCL(0:0/16:1(11Z)/18:0/22:1(9Z))
CL(12:0/16:1(11Z)/18:0/24:0) + Water => Dodecanoic acid + MLCL(0:0/16:1(11Z)/18:0/24:0)
CL(12:0/16:1(11Z)/18:0/24:1(11Z)) + Water => Dodecanoic acid + MLCL(0:0/16:1(11Z)/18:0/24:1(11Z))
CL(12:0/16:1(11Z)/18:0/24:1(9Z)) + Water => Dodecanoic acid + MLCL(0:0/16:1(11Z)/18:0/24:1(9Z))
CL(12:0/16:1(11Z)/18:0/26:0) + Water => Dodecanoic acid + MLCL(0:0/16:1(11Z)/18:0/26:0)
CL(12:0/16:1(11Z)/18:0/26:1(11Z)) + Water => Dodecanoic acid + MLCL(0:0/16:1(11Z)/18:0/26:1(11Z))
CL(12:0/16:1(11Z)/18:0/26:1(9Z)) + Water => Dodecanoic acid + MLCL(0:0/16:1(11Z)/18:0/26:1(9Z))
CL(12:0/16:1(11Z)/18:1(11Z)/18:1(11Z)) + Water => Dodecanoic acid + MLCL(0:0/16:1(11Z)/18:1(11Z)/18:1(11Z))
CL(12:0/16:1(11Z)/18:1(11Z)/18:1(9Z)) + Water => Dodecanoic acid + MLCL(0:0/16:1(11Z)/18:1(11Z)/18:1(9Z))
CL(12:0/16:1(11Z)/18:1(11Z)/20:0) + Water => Dodecanoic acid + MLCL(0:0/16:1(11Z)/18:1(11Z)/20:0)
CL(12:0/16:1(11Z)/18:1(11Z)/20:1(11Z)) + Water => Dodecanoic acid + MLCL(0:0/16:1(11Z)/18:1(11Z)/20:1(11Z))
CL(12:0/16:1(11Z)/18:1(11Z)/20:1(13Z)) + Water => Dodecanoic acid + MLCL(0:0/16:1(11Z)/18:1(11Z)/20:1(13Z))
CL(12:0/16:1(11Z)/18:1(11Z)/22:0) + Water => Dodecanoic acid + MLCL(0:0/16:1(11Z)/18:1(11Z)/22:0)
CL(12:0/16:1(11Z)/18:1(11Z)/22:1(11Z)) + Water => Dodecanoic acid + MLCL(0:0/16:1(11Z)/18:1(11Z)/22:1(11Z))
CL(12:0/16:1(11Z)/18:1(11Z)/22:1(9Z)) + Water => Dodecanoic acid + MLCL(0:0/16:1(11Z)/18:1(11Z)/22:1(9Z))
CL(12:0/16:1(11Z)/18:1(11Z)/24:0) + Water => Dodecanoic acid + MLCL(0:0/16:1(11Z)/18:1(11Z)/24:0)
CL(12:0/16:1(11Z)/18:1(11Z)/24:1(11Z)) + Water => Dodecanoic acid + MLCL(0:0/16:1(11Z)/18:1(11Z)/24:1(11Z))
CL(12:0/16:1(11Z)/18:1(11Z)/24:1(9Z)) + Water => Dodecanoic acid + MLCL(0:0/16:1(11Z)/18:1(11Z)/24:1(9Z))
CL(12:0/16:1(11Z)/18:1(11Z)/26:0) + Water => Dodecanoic acid + MLCL(0:0/16:1(11Z)/18:1(11Z)/26:0)
CL(12:0/16:1(11Z)/18:1(11Z)/26:1(11Z)) + Water => Dodecanoic acid + MLCL(0:0/16:1(11Z)/18:1(11Z)/26:1(11Z))
CL(12:0/16:1(11Z)/18:1(11Z)/26:1(9Z)) + Water => Dodecanoic acid + MLCL(0:0/16:1(11Z)/18:1(11Z)/26:1(9Z))
CL(12:0/16:1(11Z)/18:1(9Z)/18:1(11Z)) + Water => Dodecanoic acid + MLCL(0:0/16:1(11Z)/18:1(9Z)/18:1(11Z))
CL(12:0/16:1(11Z)/18:1(9Z)/18:1(9Z)) + Water => Dodecanoic acid + MLCL(0:0/16:1(11Z)/18:1(9Z)/18:1(9Z))
CL(12:0/16:1(11Z)/18:1(9Z)/20:0) + Water => Dodecanoic acid + MLCL(0:0/16:1(11Z)/18:1(9Z)/20:0)
CL(12:0/16:1(11Z)/18:1(9Z)/20:1(11Z)) + Water => Dodecanoic acid + MLCL(0:0/16:1(11Z)/18:1(9Z)/20:1(11Z))
CL(12:0/16:1(11Z)/18:1(9Z)/20:1(13Z)) + Water => Dodecanoic acid + MLCL(0:0/16:1(11Z)/18:1(9Z)/20:1(13Z))
CL(12:0/16:1(11Z)/18:1(9Z)/22:0) + Water => Dodecanoic acid + MLCL(0:0/16:1(11Z)/18:1(9Z)/22:0)
CL(12:0/16:1(11Z)/18:1(9Z)/22:1(11Z)) + Water => Dodecanoic acid + MLCL(0:0/16:1(11Z)/18:1(9Z)/22:1(11Z))
CL(12:0/16:1(11Z)/18:1(9Z)/22:1(9Z)) + Water => Dodecanoic acid + MLCL(0:0/16:1(11Z)/18:1(9Z)/22:1(9Z))
CL(12:0/16:1(11Z)/18:1(9Z)/24:0) + Water => Dodecanoic acid + MLCL(0:0/16:1(11Z)/18:1(9Z)/24:0)
CL(12:0/16:1(11Z)/18:1(9Z)/24:1(11Z)) + Water => Dodecanoic acid + MLCL(0:0/16:1(11Z)/18:1(9Z)/24:1(11Z))
CL(12:0/16:1(11Z)/18:1(9Z)/24:1(9Z)) + Water => Dodecanoic acid + MLCL(0:0/16:1(11Z)/18:1(9Z)/24:1(9Z))
CL(12:0/16:1(11Z)/18:1(9Z)/26:0) + Water => Dodecanoic acid + MLCL(0:0/16:1(11Z)/18:1(9Z)/26:0)
CL(12:0/16:1(11Z)/18:1(9Z)/26:1(11Z)) + Water => Dodecanoic acid + MLCL(0:0/16:1(11Z)/18:1(9Z)/26:1(11Z))
CL(12:0/16:1(11Z)/18:1(9Z)/26:1(9Z)) + Water => Dodecanoic acid + MLCL(0:0/16:1(11Z)/18:1(9Z)/26:1(9Z))
CL(12:0/16:1(11Z)/20:0/20:0) + Water => Dodecanoic acid + MLCL(0:0/16:1(11Z)/20:0/20:0)
CL(12:0/16:1(11Z)/20:0/20:1(11Z)) + Water => Dodecanoic acid + MLCL(0:0/16:1(11Z)/20:0/20:1(11Z))

Enzyme or complex: Cardiolipin-specific phospholipase (Cardiolipin-specific deacylase 1, mitochondrial, CLD1, UniProt P53264) (part 15 of 37)